One subsystem of SRR9206341.asm1 (Gibbons-Lab/2021_microbiome_course_data), a genome-scale metabolic model of an organism or community that the file does not name: 16 reactions and 7 genes.
The model file names no subsystems; reactions are grouped by the subsystem or pathway that their identifiers have in BiGG, VMH, KEGG or MetaCyc, so a group may be only a fragment of its pathway.

1. Ampicilin  transport out via proton antiport TtgABC system  cytoplasmexternal
   Ampicillin [cytosol] + H+ [periplasm] -> Ampicillin [extracellular space] + H+ [cytosol]
   Genes: k141_50_64 or (k141_33_119 and k141_45_45 and k141_51_71)

2. Ampicilin  transport out via proton antiport TtgABC system  periplasmexternal
   Ampicillin [periplasm] + H+ [periplasm] -> Ampicillin [extracellular space] + H+ [cytosol]
   Genes: k141_50_64 or (k141_33_119 and k141_45_45 and k141_51_71)

3. Chloramphenicol extrusion
   Chloramphenicol [cytosol] + H+ [periplasm] -> Chloramphenicol [extracellular space] + H+ [cytosol]
   Genes: k141_50_64 or (k141_33_119 and k141_45_45 and k141_51_71)

4. Chloramphenicol extrusion via ABC system
   ATP [cytosol] + Chloramphenicol [cytosol] + H2O [cytosol] -> ADP [cytosol] + Chloramphenicol [extracellular space] + H+ [cytosol] + Phosphate [cytosol]
   Genes: k141_44_114

5. Formaldehyde extrusion pump
   Formaldehyde [cytosol] + H+ [periplasm] -> Formaldehyde [extracellular space] + H+ [cytosol]
   Genes: k141_45_47 and k141_51_71

6. Formaldehyde extrusion  pp
   Formaldehyde [cytosol] + H+ [periplasm] -> Formaldehyde [periplasm] + H+ [cytosol]
   Genes: k141_47_17

7. Indole transport out via proton antiport  cytosolexternal
   H+ [periplasm] + Indole [cytosol] -> H+ [cytosol] + Indole [extracellular space]
   Genes: k141_50_64 or (k141_33_119 and k141_45_45 and k141_51_71)

8. Indole transport out via proton antiport  periplasmexternal
   H+ [periplasm] + Indole [periplasm] -> H+ [cytosol] + Indole [extracellular space]
   Genes: k141_50_64 or (k141_33_119 and k141_45_45 and k141_51_71)

9. M xylene  transport out via proton antiport  cytosolexternal
   H+ [periplasm] + M-Xylene [cytosol] -> H+ [cytosol] + M-Xylene [extracellular space]
   Genes: k141_50_64 or (k141_33_119 and k141_45_45 and k141_51_71)

10. M xylene transport out via proton antiport  periplasmexternal
   H+ [periplasm] + M-Xylene [periplasm] -> H+ [cytosol] + M-Xylene [extracellular space]
   Genes: k141_50_64 or (k141_33_119 and k141_45_45 and k141_51_71)

11. Phenylethanol extrusiont via ABC system
   ATP [cytosol] + H2O [cytosol] + Phenylethyl alcohol [cytosol] -> ADP [cytosol] + H+ [cytosol] + Phenylethyl alcohol [extracellular space] + Phosphate [cytosol]
   Genes: k141_44_114

12. P xylene  transport out via proton antiport  cytosolexternal
   H+ [periplasm] + P-methyltoluene [cytosol] -> H+ [cytosol] + P-methyltoluene [extracellular space]
   Genes: k141_50_64 or (k141_33_119 and k141_45_45 and k141_51_71)

13. P xylene transport out via proton antiport  periplasmexternal
   H+ [periplasm] + P-methyltoluene [periplasm] -> H+ [cytosol] + P-methyltoluene [extracellular space]
   Genes: k141_50_64 or (k141_33_119 and k141_45_45 and k141_51_71)

14. Toluene  transport out via proton antiport  cytosolexternal
   H+ [periplasm] + Toluene [cytosol] -> H+ [cytosol] + Toluene [extracellular space]
   Genes: k141_50_64 or (k141_33_119 and k141_45_45 and k141_51_71)

15. Toluene transport out via proton antiport  periplasmexternal
   H+ [periplasm] + Toluene [periplasm] -> H+ [cytosol] + Toluene [extracellular space]
   Genes: k141_50_64 or (k141_33_119 and k141_45_45 and k141_51_71)

16. Tetracycline transport via TtgABC  system
   H+ [periplasm] + Tetracycline [cytosol] -> H+ [cytosol] + Tetracycline [extracellular space]
   Genes: k141_50_64 or (k141_33_119 and k141_45_45 and k141_51_71)

Subsystem: Transport, solvent extrusion